Tepidimicrobiaceae_MAG_09_testmultiplegenomes (TheMEMOLab/SalmonMicrobialGenomeAtlas_SMGA): Heme synthesis
Organism: an organism or community that the file does not name
3 reactions.

1. Porphobilinogen Synthase (PPBNGS), EC 4.2.1.24
   2 5-Amino-4-oxopentanoate -> 2 H2O + H+ + Porphobilinogen  (cytosol)

2. Hydroxymethylbilane Synthase (HMBS), EC 2.5.1.61, 4.3.1.8
   H2O + 4 Porphobilinogen -> Hydroxymethylbilane + 4 Ammonium  (cytosol)

3. Uroporphyrinogen-Iii Synthase (UPP3S), EC 4.2.1.75
   Hydroxymethylbilane -> H2O + Uroporphyrinogen III  (cytosol)